Pyruvate metabolism in an organism or community that the file does not name
Subsystem of bin10.mdl (vicru93/Community-scale-metabolic-modelling-in-AD), a genome-scale metabolic model of an organism or community that the file does not name. It holds 6 reactions and 10 genes.
The model file names no subsystems; reactions are grouped by the subsystem or pathway that their identifiers have in BiGG, VMH, KEGG or MetaCyc, so a group may be only a fragment of its pathway.

1. (S)-Malate:NADP+ oxidoreductase(oxaloacetate-decarboxylating), EC 1.1.1.40
   NADP + L-Malate -> NADPH + CO2 + Pyruvate  (cytosol)
   Genes: g_Roseburia_Cs_.CDS.2696 and g_Roseburia_Cs_.CDS.2696_mRNA

2. ATP:pyruvate,phosphate phosphotransferase, EC 2.7.9.1
   ATP + Phosphate + Pyruvate -> PPi + AMP + Phosphoenolpyruvate + 2 H+  (cytosol)
   Genes: g_Roseburia_Cs_.CDS.1119 and g_Roseburia_Cs_.CDS.1068_mRNA and g_Roseburia_Cs_.CDS.1068 and g_Roseburia_Cs_.CDS.1119_mRNA

3. phosphate:oxaloacetate carboxy-lyase (adding phosphate;phosphoenolpyruvate-forming), EC 4.1.1.31
   H2O + CO2 + Phosphoenolpyruvate -> Phosphate + Oxaloacetate + H+  (cytosol)

4. oxaloacetate carboxy-lyase (pyruvate-forming), EC 1.1.1.40, 4.1.1.3, 4.1.1.112, 1.1.1.38
   Oxaloacetate + H+ -> CO2 + Pyruvate  (cytosol)
   Genes: g_Roseburia_Cs_.CDS.2122 and g_Roseburia_Cs_.CDS.1246

5. Acetyl-CoA:formate C-acetyltransferase, EC 2.3.1.54
   CoA + Pyruvate -> Acetyl-CoA + Formate  (cytosol)
   Genes: g_Roseburia_Cs_.CDS.904 and g_Roseburia_Cs_.CDS.904_mRNA

6. acetaldehyde:pyrroloquinoline-quinone oxidoreductase, EC 1.2.99.3
   Pyrroloquinoline-quinone + H2O + Acetaldehyde -> PQQH2 + Acetate + H+  (cytosol)